# Glyoxylate and dicarboxylate metabolism - Methanosarcina barkeri 227
KEGG pathway mbar00630
Organism: Methanosarcina barkeri 227 (Prokaryotes > Archaea > Methanobacteriota > Methanosarcina)
Genes are placed on KEGG's reference pathway by orthology. The organism may not use every step.
Class: Metabolism > Carbohydrate metabolism

Glyoxylate cycle (module M00012, partly present)
Step 1: Acetyl-CoA + Oxaloacetate <=> Citrate. Citrate + CoA <=> Acetyl-CoA + H2O + Oxaloacetate (R00351, EC 2.3.3.1). Catalysed by citrate synthase: MSBR2_2049.
Step 2: Citrate <=> cis-Aconitate. Citrate <=> cis-Aconitate + H2O (R01325, EC 4.2.1.3). Catalysed by aconitate hydratase: MSBR2_2048.
Step 3: cis-Aconitate <=> Isocitrate. Isocitrate <=> cis-Aconitate + H2O (R01900, EC 4.2.1.3). Catalysed by aconitate hydratase: MSBR2_2048.
Step 4: Isocitrate => Glyoxylate. Reaction R00479. No gene is listed for this step.
Step 5: Acetyl-CoA + Glyoxylate => (S)-Malate. Reaction R00472 or R00473 then R10612. No gene is listed for this step.
Step 6: (S)-Malate <=> Oxaloacetate. (S)-Malate + NAD+ <=> Oxaloacetate + NADH + H+ (R00342, EC 1.1.1.37). Catalysed by malate dehydrogenase: MSBR2_2906.

Further reactions
- Acetyl-CoA => Acetoacetyl-CoA. 2 Acetyl-CoA <=> CoA + Acetoacetyl-CoA (R00238, EC 2.3.1.9). Catalysed by acetyl-CoA C-acetyltransferase: MSBR2_3075.
- D-Ribulose 1,5-bisphosphate => 2-Phosphoglycolate + 3-Phospho-D-glycerate. D-Ribulose 1,5-bisphosphate + Oxygen <=> 3-Phospho-D-glycerate + 2-Phosphoglycolate (R03140, EC 4.1.1.39). Catalysed by ribulose-bisphosphate carboxylase large chain: MSBR2_2288.
- 2-Phosphoglycolate => Glycolate. 2-Phosphoglycolate + H2O <=> Glycolate + Orthophosphate (R01334, EC 3.1.3.18). Catalysed by phosphoglycolate phosphatase: MSBR2_0925; phosphoglycolate phosphatase: MSBR2_0454.
- Glycolate + Oxygen <=> Glyoxylate + Hydrogen peroxide (R00475, EC 1.1.3.15). Catalysed by glycolate dehydrogenase FAD-linked subunit: MSBR2_0045.
- Glycine => L-Serine. 5,10-Methylenetetrahydrofolate + Glycine + H2O <=> Tetrahydrofolate + L-Serine (R00945, EC 2.1.2.1). Catalysed by glycine hydroxymethyltransferase: MSBR2_1404.
- Glycolate => Glyoxylate. Glycolate + Acceptor <=> Glyoxylate + Reduced acceptor (R00476, EC 1.1.99.14). Catalysed by glycolate dehydrogenase FAD-linked subunit: MSBR2_0045.
- L-Glutamate => L-Glutamine. ATP + L-Glutamate + Ammonia <=> ADP + Orthophosphate + L-Glutamine (R00253, EC 6.3.1.2). Catalysed by glutamine synthetase: MSBR2_3191, MSBR2_0153.
- Acetate => Acetyl-CoA. ATP + Acetate + CoA <=> AMP + Diphosphate + Acetyl-CoA (R00235, EC 6.2.1.1). Catalysed by acetyl-CoA synthetase: MSBR2_0146.
- N-Formylderivatives => Formate. L-Formylkynurenine + H2O <=> Formate + L-Kynurenine (R01959, EC 3.5.1.9). Catalysed by arylformamidase: MSBR2_2661.
- meso-Tartaric acid <=> 2-Hydroxy-3-oxosuccinate. meso-Tartaric acid + NAD+ <=> 2-Hydroxy-3-oxosuccinate + NADH + H+ (R02545, EC 1.1.1.93). Catalysed by tartrate dehydrogenase/decarboxylase / D-malate dehydrogenase: MSBR2_2153.
- (R,R)-Tartaric acid <=> 2-Hydroxy-3-oxosuccinate. (R,R)-Tartaric acid + NAD+ <=> 2-Hydroxy-3-oxosuccinate + NADH + H+ (R06180, EC 1.1.1.93). Catalysed by tartrate dehydrogenase/decarboxylase / D-malate dehydrogenase: MSBR2_2153.

Modules complete in this genome
- Pentose bisphosphate pathway (nucleoside degradation), archaea, nucleoside/NMP => 3-PGA/glycerone phosphate (M00968)
